D-Glutamine and D-glutamate metabolism in Corynebacterium diphtheriae (strain 241)
Subsystem of Path2Models BMID000000142050, a genome-scale metabolic model of Corynebacterium diphtheriae (strain 241). It holds 6 reactions and 13 genes.
The model assigns no subsystems; reactions are grouped by the KEGG pathway of their KEGG reaction, so a group may be only a fragment of its pathway. Arrows are two-way because the pipeline did not curate directions.

1. UDP-N-acetylmuramoyl-L-alanine:D-glutamate ligase(ADP-forming) (MNXR5205_i), EC 6.3.2.9
   H(+) + ADP + phosphate + UDP-N-acetylmuramoyl-L-alanyl-D-glutamate(4-) <=> UDP-N-acetylmuramoyl-L-alaninate(3-) + ATP + D-glutamate  (intracellular)
   Genes: CD241_1536 or MetaCyc_GHE3_1570_MONOMER

2. glutamate racemase (MNXR31606_i), EC 5.1.1.3
   L-glutamate <=> D-glutamate  (intracellular)
   Genes: CD241_1759 or MetaCyc_GHE3_1802_MONOMER

3. UDP-N-acetylmuramate:L-alanine ligase (ADP-forming) (MNXR55986_i), EC 6.3.2.8
   H(+) + UDP-N-acetylmuramoyl-L-alaninate(3-) + ADP + phosphate <=> ATP + L-alanine zwitterion + UDP-N-acetyl-alpha-D-muramate  (intracellular)
   Genes: CD241_1533 or MetaCyc_GHE3_1567_MONOMER

4. L-Glutamine amidohydrolase (MNXR32746_i), EC 1.4.1.13, 1.4.7.1, 3.5.1.2, 3.5.1.38, 4.3.3.6, 6.3.5.4, 6.3.5.5
   H2O + L-glutamine zwitterion <=> NH4(+) + L-glutamate  (intracellular)
   Genes: CD241_1579 or CD241_1605 or MetaCyc_GHE3_1295_MONOMER or MetaCyc_GHE3_1296_MONOMER or MetaCyc_GHE3_1599_MONOMER

5. L-Glutamate:NADP+ oxidoreductase (deaminating) (MNXR33333_i), EC 1.4.1.13, 1.4.1.2, 1.4.1.3, 1.4.1.4
   H2O + NADP(+) + L-glutamate <=> H(+) + NH4(+) + 2-oxoglutarate + NADPH  (intracellular)
   Genes: CD241_1484 or MetaCyc_GHE3_1519_MONOMER

6. L-glutamate:NAD+ oxidoreductase (deaminating) (MNXR32818_i), EC 1.4.1.2, 1.4.1.3, 1.4.1.4
   H2O + NAD(+) + L-glutamate <=> H(+) + NADH(2-) + NH4(+) + 2-oxoglutarate  (intracellular)
   Genes: CD241_1484